iMK_draft06 (jdtibochab/sensitivityAnalysis): Glycolysis/Gluconeogenesis/Entner-Doudoroff pathway
Organism: an organism or community that the file does not name
27 reactions and 93 genes.
The model file names no subsystems; reactions are grouped by the subsystem or pathway that their identifiers have in BiGG, VMH, KEGG or MetaCyc, so a group may be only a fragment of its pathway.

1. Glucose-6-phosphate isomerase, chloroplast (PGI_h), EC 5.3.1.9
   D-Fructose 6-phosphate ⇌ D-Glucose 6-phosphate  (chloroplast)
   Genes: CylT000319-RA or CylT000324-RA or CylT010935-RA or CylT019537-RA or CylT029656-RA
   Note: Reaction included by getModelFromHomology

2. Phosphoglucomutase, chloroplast (PGM_h), EC 5.4.2.1, 5.4.2.11, 5.4.2.12
   D-Glucose 1-phosphate ⇌ D-Glucose 6-phosphate  (chloroplast)
   Genes: CylT000923-RA or CylT007358-RA or CylT010831-RA or CylT012795-RA or CylT014320-RA or CylT016978-RA or CylT023877-RA or CylT023878-RA
   Note: Reaction included by getModelFromHomology

3. Phosphoglucomutase (PGMT), EC 5.4.2.2, 5.4.2.5, 5.4.2.8
   D-Glucose 1-phosphate ⇌ D-Glucose 6-phosphate  (cytosol)
   Genes: CylT008068-RA
   Note: Reaction included by getModelFromHomology

4. Glucose-6-phosphate isomerase (PGI), EC 5.3.1.9
   D-Fructose 6-phosphate ⇌ D-Glucose 6-phosphate  (cytosol)
   Genes: CylT000319-RA or CylT000324-RA or CylT005331-RA or CylT007713-RA or CylT010935-RA or CylT019537-RA or CylT029656-RA or CylT029661-RA
   Note: Reaction included by getModelFromHomology

5. Pyruvate kinase (PYK), EC 2.7.1.40
   ADP C10H12N5O10P2 + H+ + Phosphoenolpyruvate → ATP C10H12N5O13P3 + Pyruvate  (cytosol)
   Genes: CylT006159-RA or CylT006237-RA or CylT013595-RA or CylT016836-RA
   Note: Reaction included by getModelFromHomology

6. Pyruvate kinase, mitochondrial (PYKm), EC 2.7.1.40
   ADP C10H12N5O10P2 + H+ + Phosphoenolpyruvate → ATP C10H12N5O13P3 + Pyruvate  (mitochondria)
   Genes: CylT003353-RA or CylT006159-RA or CylT006237-RA or CylT013595-RA or CylT016836-RA
   Note: Reaction included by getModelFromHomology

7. 3-deoxyphosphogluconate aldolase (EDA_m), EC 4.1.2.14, 4.1.2.55
   2-Dehydro-3-deoxy-D-gluconate 6-phosphate ⇌ Glyceraldehyde 3-phosphate + Pyruvate  (mitochondria)
   Genes: CylT001172-RA
   Note: Reaction included by getModelFromHomology

8. Glyceraldehyde 3-phosphate dehydrogenase (NAD), mitochondria (GAPDHm), EC 1.2.1.12, 1.2.1.59
   3-Phospho-D-glyceroyl phosphate + H+ + NADH ⇌ Glyceraldehyde 3-phosphate + NAD+ + Phosphate  (mitochondria)
   Genes: CylT000327-RA or CylT004133-RA or CylT004252-RA or CylT004334-RA or CylT004561-RA or CylT005397-RA or CylT005399-RA or CylT007578-RA or CylT007645-RA or CylT010907-RA or CylT011533-RA or CylT012423-RA or CylT013121-RA or CylT020562-RA or CylT020563-RA or CylT020759-RA or CylT021585-RA or CylT021586-RA or CylT022831-RA
   Note: Reaction included by getModelFromHomology

9. Triose-phosphate isomerase mitochondria (TPI_m), EC 5.3.1.1
   Dihydroxyacetone phosphate ⇌ Glyceraldehyde 3-phosphate  (mitochondria)
   Genes: CylT000327-RA or CylT004133-RA or CylT004252-RA or CylT004561-RA or CylT005397-RA or CylT007578-RA or CylT007645-RA or CylT010907-RA or CylT011533-RA or CylT012423-RA or CylT013121-RA or CylT020562-RA or CylT020563-RA or CylT020759-RA or CylT021585-RA or CylT021586-RA or CylT022831-RA
   Note: Reaction included by getModelFromHomology

10. Phosphopentosemutase (PPMh), EC 5.4.2.-, 5.4.2.2, 5.4.2.7
   Alpha-D-Ribose 1-phosphate ⇌ Alpha-D-Ribose 5-phosphate  (chloroplast)
   Genes: CylT000923-RA or CylT007358-RA or CylT010831-RA or CylT012795-RA or CylT014320-RA or CylT016978-RA or CylT023877-RA or CylT023878-RA
   Note: Reaction included by getModelFromHomology

11. Phosphoglycerate mutase (PGM), EC 5.4.2.1, 5.4.2.11, 5.4.2.12
   3-Phospho-D-glycerate ⇌ D-Glycerate 2-phosphate  (cytosol)
   Genes: CylT008134-RA or CylT013235-RA or CylT014253-RA or CylT017825-RA
   Note: Reaction included by getModelFromHomology

12. Phosphoglycerate mutase, mitochondria (PGMm), EC 5.4.2.1, 5.4.2.11, 5.4.2.12
   3-Phospho-D-glycerate ⇌ D-Glycerate 2-phosphate  (mitochondria)
   Genes: CylT008134-RA or CylT013235-RA or CylT014253-RA or CylT017825-RA
   Note: Reaction included by getModelFromHomology

13. Phosphoglycerate kinase (PGK), EC 2.7.2.3
   3-Phospho-D-glycerate + ATP C10H12N5O13P3 ⇌ 3-Phospho-D-glyceroyl phosphate + ADP C10H12N5O10P2  (cytosol)
   Genes: CylT004461-RA or CylT006181-RA or CylT011059-RA or CylT012504-RA or CylT012505-RA
   Note: Reaction included by getModelFromHomology

14. Glyceraldehyde-3-phosphate dehydrogenase (GAPD), EC 1.2.1.12, 1.2.1.59
   3-Phospho-D-glyceroyl phosphate + H+ + NADH ⇌ Glyceraldehyde 3-phosphate + NAD+ + Phosphate  (cytosol)
   Genes: CylT004133-RA or CylT004334-RA or CylT005265-RA or CylT005397-RA or CylT005399-RA or CylT007645-RA or CylT007778-RA or CylT010907-RA or CylT011533-RA or CylT012423-RA or CylT013121-RA or CylT015851-RA or CylT020562-RA or CylT020563-RA or CylT021585-RA or CylT021586-RA or CylT022831-RA
   Note: Reaction included by getModelFromHomology

15. Triose-phosphate isomerase (TPI), EC 5.3.1.1
   Dihydroxyacetone phosphate ⇌ Glyceraldehyde 3-phosphate  (cytosol)
   Genes: CylT000327-RA or CylT004561-RA or CylT007578-RA or CylT020562-RA
   Note: Reaction included by getModelFromHomology

16. Fructose-bisphosphate aldolase (FBA), EC 4.1.2.13
   D-Fructose 1,6-bisphosphate ⇌ Dihydroxyacetone phosphate + Glyceraldehyde 3-phosphate  (cytosol)
   Genes: CylT004146-RA or CylT004620-RA or CylT006051-RA or CylT006144-RA or CylT006161-RA or CylT007525-RA or CylT013122-RA or CylT015421-RA or CylT024364-RA
   Note: Reaction included by getModelFromHomology

17. Hexokinase (D-glucose:ATP) (HEX1), EC 2.7.1.1, 2.7.1.2
   ATP C10H12N5O13P3 + D-Glucose → ADP C10H12N5O10P2 + D-Glucose 6-phosphate + H+  (cytosol)
   Genes: CylT016593-RA
   Note: Reaction included by getModelFromHomology

18. Phosphoglycerate kinase, mitochondrial (PGKm), EC 2.7.2.3
   3-Phospho-D-glycerate + ATP C10H12N5O13P3 ⇌ 3-Phospho-D-glyceroyl phosphate + ADP C10H12N5O10P2  (mitochondria)
   Genes: CylT004461-RA or CylT006181-RA or CylT007560-RA or CylT011059-RA or CylT012504-RA or CylT012505-RA or CylT013121-RA
   Note: Reaction included by getModelFromHomology

19. Phosphoglycerate mutase, chloroplast (PGAM_h)
   3-Phospho-D-glycerate ⇌ D-Glycerate 2-phosphate  (chloroplast)
   Genes: CylT008134-RA or CylT013235-RA or CylT014253-RA or CylT017825-RA or CylT021268-RA
   Note: Reaction included by getModelFromHomology

20. Enolase, chloroplast (ENO_h), EC 4.2.1.11
   D-Glycerate 2-phosphate ⇌ H2O + Phosphoenolpyruvate  (chloroplast)
   Genes: CylT004059-RA or CylT005329-RA or CylT006160-RA or CylT007717-RA or CylT010923-RA or CylT013692-RA or CylT014353-RA
   Note: Reaction included by getModelFromHomology

21. Pyruvate kinase, chloroplast (PYK_h), EC 2.7.1.40
   ADP C10H12N5O10P2 + H+ + Phosphoenolpyruvate → ATP C10H12N5O13P3 + Pyruvate  (chloroplast)
   Genes: CylT005128-RA or CylT007379-RA or CylT011338-RA or CylT013595-RA or CylT021507-RA or CylT022682-RA or CylT023199-RA or CylT029961-RA
   Note: Reaction included by getModelFromHomology

22. 6-phospho-d-gluconate hydro-lyase (EDD_m), EC 4.2.1.12
   2-Dehydro-3-deoxy-D-gluconate 6-phosphate + H2O ⇌ 6-Phospho-D-gluconate  (mitochondria)
   Genes: CylT005080-RA or CylT007326-RA or CylT011346-RA or CylT013809-RA or CylT014421-RA
   Note: Reaction included by getModelFromHomology

23. Beta-1,3-glycan synthesis (B13GS_c)
   D-Glucose 1-phosphate + UDPglucose → Beta-1,3-glucan + H+ + UDP C9H11N2O12P2  (cytosol)
   Genes: CylT008350-RA
   Note: Reaction included by getModelFromHomology

24. Fructose-bisphosphate aldolase, chloroplast (FBA_h_EXP_2), EC 4.1.2.13
   D-Fructose 1,6-bisphosphate ⇌ Dihydroxyacetone phosphate + Glyceraldehyde 3-phosphate  (chloroplast)
   Genes: CylT004146-RA or CylT006051-RA or CylT006144-RA or CylT006161-RA or CylT024364-RA
   Note: Reaction included by getModelFromHomology

25. Fructose-bisphosphatase (FBP), EC 3.1.3.11
   D-Fructose 1,6-bisphosphate + H2O → D-Fructose 6-phosphate + Phosphate  (cytosol)
   Genes: CylT002639-RA or CylT004421-RA or CylT015412-RA
   Note: Reaction included by getModelFromHomology

26. Phosphofructokinase (PFK), EC 2.7.1.11
   ATP C10H12N5O13P3 + D-Fructose 6-phosphate → ADP C10H12N5O10P2 + D-Fructose 1,6-bisphosphate + H+  (cytosol)
   Genes: CylT006099-RA or CylT014307-RA or CylT015775-RA or CylT023040-RA
   Note: Reaction included by getModelFromHomology

27. Phosphofructokinase (ppi-dependent (PFK_ppi), EC 2.7.1.90
   D-Fructose 1,6-bisphosphate + H+ + Phosphate ⇌ D-Fructose 6-phosphate + Diphosphate  (cytosol)
   Genes: CylT015775-RA
   Note: Reaction included by getModelFromHomology

Genes: CylT000319-RA, CylT000324-RA, CylT005331-RA, CylT007713-RA, CylT010935-RA, CylT019537-RA, CylT029656-RA, CylT029661-RA, CylT008068-RA, CylT000923-RA, CylT007358-RA, CylT010831-RA, CylT012795-RA, CylT014320-RA, CylT016978-RA, CylT023877-RA, CylT023878-RA, CylT006159-RA, CylT006237-RA, CylT013595-RA, CylT016836-RA, CylT003353-RA, CylT004133-RA, CylT004334-RA, CylT005265-RA, CylT005397-RA, CylT005399-RA, CylT007645-RA, CylT007778-RA, CylT010907-RA, CylT011533-RA, CylT012423-RA, CylT013121-RA, CylT015851-RA, CylT020562-RA, CylT020563-RA, CylT021585-RA, CylT021586-RA, CylT022831-RA, CylT000327-RA, CylT004252-RA, CylT004561-RA, CylT007578-RA, CylT020759-RA, CylT004059-RA, CylT005329-RA, CylT006160-RA, CylT007717-RA, CylT010923-RA, CylT013692-RA, CylT014353-RA, CylT008134-RA, CylT013235-RA, CylT014253-RA, CylT017825-RA, CylT002639-RA, CylT004421-RA, CylT015412-RA, CylT004461-RA, CylT006181-RA, CylT011059-RA, CylT012504-RA, CylT012505-RA, CylT004146-RA, CylT004620-RA, CylT006051-RA, CylT006144-RA, CylT006161-RA, CylT007525-RA, CylT013122-RA, CylT015421-RA, CylT024364-RA, CylT016593-RA, CylT006099-RA, CylT014307-RA, CylT015775-RA, CylT023040-RA, CylT007560-RA, CylT021268-RA, CylT005128-RA, CylT007379-RA, CylT011338-RA, CylT021507-RA, CylT022682-RA, CylT023199-RA, CylT029961-RA, CylT005080-RA, CylT007326-RA, CylT011346-RA, CylT013809-RA, CylT014421-RA, CylT001172-RA, CylT008350-RA